One subsystem of myb71 (jotech/gapseq), a genome-scale metabolic model of an organism or community that the file does not name: 25 reactions and 11 genes.

1. D-Fructose-1,6-bisphosphate 1-phosphohydrolase, EC 3.1.3.11
   H2O + D-fructose-1,6-bisphosphate → Phosphate + D-fructose-6-phosphate  (cytosol)
   Genes: MYb71_1_1597 or MYb71_2_1831
   KEGG R00762; MetaNetX MNXR106670

2. D-Fructose 6-phosphate:D-glyceraldehyde-3-phosphate glycolaldehyde transferase, EC 2.2.1.1
   D-fructose-6-phosphate + Glyceraldehyde3-phosphate ⇌ D-Xylulose5-phosphate + D-Erythrose4-phosphate  (cytosol)
   Genes: MYb71_1_2252 or MYb71_2_1832
   KEGG R01067; MetaNetX MNXR106812

3. D-Ribulose-5-phosphate 3-epimerase, EC 5.1.3.1
   D-Ribulose5-phosphate ⇌ D-Xylulose5-phosphate  (cytosol)
   Genes: MYb71_1_1065
   KEGG R01529; MetaNetX MNXR104083

4. Sedoheptulose-7-phosphate:D-glyceraldehyde-3-phosphate glycolaldehyde transferase, EC 2.2.1.1
   Glyceraldehyde3-phosphate + Sedoheptulose7-phosphate ⇌ ribose-5-phosphate + D-Xylulose5-phosphate  (cytosol)
   Genes: MYb71_1_2252 or MYb71_2_1832
   MetaNetX MNXR107105

5. D-ribose-5-phosphate aldose-ketose-isomerase, EC 5.3.1.6
   ribose-5-phosphate ⇌ D-Ribulose5-phosphate  (cytosol)
   Genes: MYb71_1_1426
   MetaNetX MNXR106809

6. D-ribose-5-phosphate aldose-ketose-isomerase, EC 5.3.1.6
   alpha-D-Ribose 5-phosphate ⇌ D-Ribulose5-phosphate  (cytosol)
   Genes: MYb71_1_1426

7. sedoheptulose-7-phosphate:D-glyceraldehyde-3-phosphate glycolaldehydetransferase, EC 2.2.1.1
   ribose-5-phosphate + Aminofructose 6-phosphate ⇌ Sedoheptulose7-phosphate + Iminoerythrose 4-phosphate  (cytosol)
   Genes: MYb71_1_2252 or MYb71_2_1832
   MetaNetX MNXR110376

8. D-Sedoheptulose-7-phosphate:thiamin diphosphate glycolaldehydetransferase, EC 2.2.1.1
   TPP + Sedoheptulose7-phosphate ⇌ ribose-5-phosphate + 2-(1,2-Dihydroxyethyl)-TPP  (cytosol)
   Genes: MYb71_1_2252 or MYb71_2_1832
   MetaNetX MNXR110600

9. D-xylulose-5-phosphate:thiamin diphosphate glycolaldehydetransferase, EC 2.2.1.1
   TPP + D-Xylulose5-phosphate ⇌ Glyceraldehyde3-phosphate + 2-(1,2-Dihydroxyethyl)-TPP  (cytosol)
   Genes: MYb71_1_2252 or MYb71_2_1832
   KEGG R06861; MetaNetX MNXR110598

10. D-glyceraldehyde-3-phosphate aldose-ketose-isomerase, EC 5.3.1.1
   Glyceraldehyde3-phosphate ⇌ Glycerone-phosphate  (cytosol)
   Genes: MYb71_1_1466
   KEGG R01015; MetaNetX MNXR104918

11. D-fructose-1,6-bisphosphate D-glyceraldehyde-3-phosphate-lyase (glycerone-phosphate-forming), EC 4.1.2.13
   D-fructose-1,6-bisphosphate ⇌ Glycerone-phosphate + Glyceraldehyde3-phosphate  (cytosol)
   Genes: MYb71_1_2259 or MYb71_2_1830
   KEGG R01068; MetaNetX MNXR99459

12. Sedoheptulose 1,7-bisphosphate D-glyceraldehyde-3-phosphate-lyase, EC 4.1.2.13
   Sedoheptulose 1,7-bisphosphate ⇌ Glycerone-phosphate + D-Erythrose4-phosphate  (cytosol)
   Genes: MYb71_1_2259 or MYb71_2_1830
   KEGG R01829; MetaNetX MNXR99461

13. D-Fructose 1-phosphate D-glyceraldehyde-3-phosphate-lyase, EC 4.1.2.13
   D-fructose-1-phosphate ⇌ Glycerone-phosphate + D-Glyceraldehyde  (cytosol)
   Genes: MYb71_1_2259 or MYb71_2_1830
   KEGG R02568; MetaNetX MNXR99460

14. beta-D-fructose-1,6-bisphosphate D-glyceraldehyde-3-phosphate-lyase (glycerone-phosphate-forming), EC 4.1.2.13
   1,6-di-O-phosphonato-beta-D-fructofuranose ⇌ Glycerone-phosphate + Glyceraldehyde3-phosphate  (cytosol)
   Genes: MYb71_1_2259 or MYb71_2_1830

15. D-Glyceraldehyde-3-phosphate:NAD+ oxidoreductase(phosphorylating), EC 1.2.1.12
   Phosphate + NAD + Glyceraldehyde3-phosphate ⇌ H+ + NADH + 1,3-Bisphospho-D-glycerate  (cytosol)
   Genes: MYb71_1_2253
   KEGG R01061; MetaNetX MNXR100040

16. D-Glyceraldehyde-3-phosphate:NADP+ oxidoreductase(phosphorylating), EC 1.2.1.13
   H+ + NADPH + 1,3-Bisphospho-D-glycerate → Phosphate + NADP + Glyceraldehyde3-phosphate  (cytosol)
   Genes: MYb71_1_2253
   KEGG R01063; MetaNetX MNXR100041

17. Sedoheptulose-7-phosphate:D-glyceraldehyde-3-phosphate glycolaldehyde transferase, EC 2.2.1.1
   Glyceraldehyde3-phosphate + Sedoheptulose7-phosphate ⇌ D-Xylulose5-phosphate + alpha-D-Ribose 5-phosphate  (cytosol)
   Genes: MYb71_1_2252 or MYb71_2_1832

18. beta-D-Fructose 6-phosphate:D-glyceraldehyde-3-phosphate glycolaldehyde transferase, EC 2.2.1.1
   Glyceraldehyde3-phosphate + 6-O-phosphonato-beta-D-fructofuranose ⇌ D-Xylulose5-phosphate + D-Erythrose4-phosphate  (cytosol)
   Genes: MYb71_1_2252 or MYb71_2_1832

19. sedoheptulose-7-phosphate:D-glyceraldehyde-3-phosphate glycolaldehydetransferase, EC 2.2.1.1
   Aminofructose 6-phosphate + alpha-D-Ribose 5-phosphate ⇌ Sedoheptulose7-phosphate + Iminoerythrose 4-phosphate  (cytosol)
   Genes: MYb71_1_2252 or MYb71_2_1832

20. D-Sedoheptulose-7-phosphate:thiamin diphosphate glycolaldehydetransferase, EC 2.2.1.1
   TPP + Sedoheptulose7-phosphate ⇌ 2-(1,2-Dihydroxyethyl)-TPP + alpha-D-Ribose 5-phosphate  (cytosol)
   Genes: MYb71_1_2252 or MYb71_2_1832

21. ATP:3-phospho-D-glycerate 1-phosphotransferase, EC 2.7.2.3
   ATP + 3-Phosphoglycerate ⇌ ADP + 1,3-Bisphospho-D-glycerate  (cytosol)
   Genes: MYb71_1_2255
   KEGG R01512; MetaNetX MNXR102538

22. Sedoheptulose 1,7-bisphosphate 1-phosphohydrolase, EC 3.1.3.37
   H2O + Sedoheptulose 1,7-bisphosphate → Phosphate + Sedoheptulose7-phosphate  (cytosol)
   Genes: MYb71_1_1597
   KEGG R01845; MetaNetX MNXR104279

23. beta-D-Fructose 1,6-bisphosphate 1-phosphohydrolase, EC 3.1.3.11
   H2O + 1,6-di-O-phosphonato-beta-D-fructofuranose → Phosphate + 6-O-phosphonato-beta-D-fructofuranose  (cytosol)
   Genes: MYb71_1_1597 or MYb71_2_1831

24. Fructose-bisphosphatase, EC 3.1.3.11
   H2O + 1,6-di-O-phosphonato-beta-D-fructofuranose → Phosphate + D-fructose-6-phosphate  (cytosol)
   Genes: MYb71_1_1597 or MYb71_2_1831

25. Ribulose Phosphate 3 Epimerase, EC 5.1.3.1
   L-ribulose-5-phosphate ⇌ L-Xylulose 5-phosphate  (cytosol)
   Genes: MYb71_1_1065

Genes: MYb71_1_1597, MYb71_2_1831, MYb71_1_1466, MYb71_1_1426, MYb71_1_2253, MYb71_1_2252, MYb71_2_1832, MYb71_1_2259, MYb71_2_1830, MYb71_1_2255, MYb71_1_1065

Subsystem: Calvin-Benson-Bassham cycle